One subsystem of AGORA2 Staphylococcus aureus M0396, a genome-scale metabolic model of Staphylococcus aureus M0396, version 2.01: 25 reactions and 27 genes.

- 5-Deoxyadenosine + Water -> 5-deoxyribose + Adenine in the cytosol. 5-deoxyadenosine nuclosidase, no gene assigned.
- N(2)-acetyl-L-ornithine + 2-Oxoglutarate <-> 2-acetamido-5-oxopentanoate + L-glutamate in the cytosol. acetylornithine transaminase (EC 2.6.1.11), encoded by 1158529.3.341_7.peg. MetaNetX MNXR30610.
- N(2)-acetyl-L-ornithine + L-glutamate <-> N-acetyl-L-glutamate(2-) + Ornithine in the cytosol. ornithine transacetylase (EC 2.3.1.35), encoded by 1158529.3.2071_17.peg. MetaNetX MNXR32051.
- N-acetyl-L-glutamate(2-) + ATP -> N-acetyl-L-gamma-glutamyl phosphate(3-) + ADP in the cytosol. acetylglutamate kinase (EC 2.7.2.8), encoded by 1158529.3.340_19_1.peg. MetaNetX MNXR382.
- Ornithine -> Ammonium + L-proline in the cytosol. ornithine cyclodeaminase (EC 4.3.1.12), encoded by 1158529.3.274.peg. MetaNetX MNXR83536.
- Nicotinamide adenine dinucleotide phosphate + L-proline <-> 1-Pyrroline-5-carboxylate + 2 proton + Nicotinamide adenine dinucleotide phosphate - reduced in the cytosol. L-ProlineNADP+ 5-oxidoreductase (EC 1.5.1.2), encoded by UI7_RS12025. MetaNetX MNXR7299.
- Nicotinamide adenine dinucleotide + L-proline -> 1-Pyrroline-5-carboxylate + 2 proton + Nicotinamide adenine dinucleotide - reduced in the cytosol. L-ProlineNAD+ 5-Oxidoreductase (EC 1.5.1.2, 1.5.99.8), encoded by UI7_RS12025. Rhea 14108; KEGG R01248; MetaNetX MNXR102303.
- Flavin adenine dinucleotide oxidized + L-proline -> 1-Pyrroline-5-carboxylate + Flavin adenine dinucleotide reduced + proton in the cytosol. Proline Dehydrogenase (EC 1.5.-.-, 1.5.99.8), encoded by UI7_RS13270. KEGG R10507; MetaNetX MNXR103187.
- 2-Oxoglutarate + Ornithine -> L-Glutamate 5-semialdehyde + L-glutamate in the cytosol. ornithine transaminase (EC 2.6.1.13), encoded by UI7_RS05645. MetaNetX MNXR32050.
- S-Adenosyl-L-methionine + proton -> S-Adenosylmethioninamine + Carbon dioxide in the cytosol. Adenosylmethionine Decarboxylase (EC 4.1.1.50), no gene assigned. Rhea 15984; KEGG R00178; MetaNetX MNXR95455.
- Allophanate + Water + 3 proton -> 2 Carbon dioxide + 2 Ammonium in the cytosol. allophanate hydrolase (EC 3.5.1.54), encoded by (UI7_RS08275 or UI7_RS12550) and (UI7_RS12545 or UI7_RS08280). MetaNetX MNXR81667.
- 4-Guanidinobutanamide + Water -> 4-Guanidinobutanoate + Ammonium in the cytosol. amidase (EC 3.5.1.4), encoded by UI7_RS14355 or UI7_RS14360. MetaNetX MNXR81677.
- Water + 2-Phenylacetamide -> Ammonium + phenylacetate in the cytosol. amidase (EC 3.5.1.4), encoded by UI7_RS14355 or UI7_RS14360. MetaNetX MNXR81678.
- Acetamide + Water -> Acetate + Ammonium in the cytosol. amidase (EC 3.5.1.4), encoded by UI7_RS14360 or UI7_RS14355. MetaNetX MNXR81680.
- Acrylamide + Water -> acrylate + Ammonium in the cytosol. amidase (EC 3.5.1.4), encoded by UI7_RS14360 or UI7_RS14355. MetaNetX MNXR81681.
- L-arginine + Water -> L-citrulline + Ammonium in the cytosol. Arginine deiminase (EC 3.5.3.6), encoded by UI7_RS04660. MetaNetX MNXR81722.
- L-arginine + proton -> agmatinium(2+) + Carbon dioxide in the cytosol. arginine decarboxylase (EC 4.1.1.19), encoded by UI7_RS06985. MetaNetX MNXR778.
- agmatinium(2+) + Water -> Putrescine + Urea in the cytosol. agmatinase (EC 3.5.3.11), no gene assigned. MetaNetX MNXR558.
- Water + 2 proton + Urea -> Carbon dioxide + 2 Ammonium in the cytosol. urease (EC 3.5.1.5), encoded by (UI7_RS15610 and UI7_RS15615 and UI7_RS15605) or (UI7_RS15620 and UI7_RS15625 and UI7_RS15630 and UI7_RS15635). MetaNetX MNXR84402.
- ATP + Carbon dioxide + Ammonium <-> ADP + Carbamoyl phosphate + 2 proton in the cytosol. Carbamate kinase (EC 2.7.2.2), encoded by UI7_RS10070 or UI7_RS04645. MetaNetX MNXR81878.
- 2-Oxoglutarate + erythro-4-hydroxy-L-glutamate(1-) -> 4-hydroxy-2-oxoglutarate(2-) + L-glutamate in the cytosol. L-Erythro-4-Hydroxyglutamate:2-Oxoglutarate Aminotransferase (EC 2.6.1.1), encoded by UI7_RS14270. MetaNetX MNXR33771.
- 5-Methylthioadenosine + Water -> 5-Methylthio-D-ribose + Adenine in the cytosol. methylthioadenosine nucleosidase (EC 3.2.2.16), encoded by UI7_RS12510 and UI7_RS12510. MetaNetX MNXR3638.
- L-arginine + proton + Nicotinamide adenine dinucleotide phosphate - reduced + O2 -> Water + Nicotinamide adenine dinucleotide phosphate + N-(omega)-Hydroxyarginine in the cytosol. Nitric Oxide Synthase (Intermediate Forming) (EC 1.14.13.39), encoded by UI7_RS14165. MetaNetX MNXR102006.
- Nicotinamide adenine dinucleotide phosphate - reduced + 2 N-(omega)-Hydroxyarginine + 2 O2 -> 2 L-citrulline + 2 Water + proton + Nicotinamide adenine dinucleotide phosphate + 2 Nitric oxide in the cytosol. N-(omega)-Hydroxyarginine,NADPH:oxygen oxidoreductase (nitric-oxide-forming) (EC 1.14.13.165), encoded by UI7_RS14165. MetaNetX MNXR79457.
- trans-4-hydroxy-L-proline + Flavin adenine dinucleotide oxidized <-> L-1-Pyrroline-3-hydroxy-5-carboxylate + Flavin adenine dinucleotide reduced + proton in the cytosol. Proline dehydrogenase (trans-4-Hydroxy-L-proline) (EC 1.5.99.8), encoded by UI7_RS13270. MetaNetX MNXR85051.

Genes: 1158529.3.340_19_1.peg, 1158529.3.341_7.peg, UI7_RS08275, UI7_RS12550, UI7_RS12545, UI7_RS08280, UI7_RS14355, UI7_RS14360, UI7_RS04660, UI7_RS06985, UI7_RS10070, UI7_RS04645, UI7_RS14270, UI7_RS12510, UI7_RS14165, 1158529.3.274.peg, UI7_RS05645, 1158529.3.2071_17.peg, UI7_RS12025, UI7_RS13270, UI7_RS15610, UI7_RS15615, UI7_RS15605, UI7_RS15620, UI7_RS15625, UI7_RS15630, UI7_RS15635

Subsystem: Arginine and proline metabolism